# Porphyrin metabolism - Mycobacterium tuberculosis UT205
KEGG pathway mtd00860
Organism: Mycobacterium tuberculosis UT205 (Prokaryotes > Bacteria > Actinomycetota > Mycobacterium)
Derived from the reference map by orthology, which does not show that the pathway is active here.
Class: Metabolism > Metabolism of cofactors and vitamins

Porphyrins are a group of chemical compounds with the backbone ring structure consisting of four linked pyrrole units. Metal complexes of porphyrins, as well as those of corrinoids with the one-carbon shorter ring structure, play important biological roles. They include iron-containing heme, magnesium-containing chlorophyll, nickel-containing coenzyme F430 and cobalt-containing cobamide (such as vitamin B12 coenzyme) as shown in this map.

Cobalamin biosynthesis, cobyrinate a,c-diamide => cobalamin (module M00122, complete in this genome)
Step 1: Cob(II)yrinate a,c diamide => Adenosyl cobyrinate a,c diamide. 2 ATP + 2 Cob(II)yrinate a,c diamide + [Reduced NADPH---hemoprotein reductase] <=> 2 Triphosphate + 2 Adenosyl cobyrinate a,c diamide + [Oxidized NADPH---hemoprotein reductase] (R12184, EC 2.5.1.17). Catalysed by cob(I)alamin adenosyltransferase: UDA_1314c; cob(I)alamin adenosyltransferase: cobO (UDA_2849c).
Step 2: Adenosyl cobyrinate a,c diamide => Adenosyl cobyrinate hexaamide. Adenosyl cobyrinate a,c diamide + 4 L-Glutamine + 4 ATP + 4 H2O <=> Adenosyl cobyrinate hexaamide + 4 L-Glutamate + 4 Orthophosphate + 4 ADP (R05225, EC 6.3.5.10). Catalysed by adenosylcobyric acid synthase: cobQ1 (UDA_0255c).
Step 3: Adenosyl cobyrinate hexaamide => Adenosyl cobinamide. ATP + Adenosyl cobyrinate hexaamide + (R)-1-Aminopropan-2-ol <=> ADP + Orthophosphate + Adenosyl cobinamide (R07302, EC 6.3.1.10). Catalysed by adenosylcobinamide-phosphate synthase: cobD (UDA_2236c).
Step 4: Adenosyl cobinamide => Adenosyl cobinamide phosphate. Adenosyl cobinamide + ATP <=> Adenosyl cobinamide phosphate + ADP (R05221, EC 2.7.1.156). Catalysed by adenosylcobinamide kinase / adenosylcobinamide-phosphate guanylyltransferase: cobU (UDA_0254c). Alternatively: Adenosyl cobinamide + GTP <=> Adenosyl cobinamide phosphate + GDP (R06558, EC 2.7.1.156). Catalysed by adenosylcobinamide kinase / adenosylcobinamide-phosphate guanylyltransferase: cobU.
* Alternative to steps 3-4: Adenosyl cobyrinate hexaamide => Adenosyl cobinamide phosphate. Adenosyl cobyrinate hexaamide + D-1-Aminopropan-2-ol O-phosphate + ATP <=> Adenosyl cobinamide phosphate + ADP + Orthophosphate (R06529, EC 6.3.1.10). Catalysed by adenosylcobinamide-phosphate synthase: cobD.
Step 5: Adenosyl cobinamide phosphate => Adenosine-GDP-cobinamide. Adenosyl cobinamide phosphate + GTP <=> Adenosine-GDP-cobinamide + Diphosphate (R05222, EC 2.7.7.62). Catalysed by adenosylcobinamide kinase / adenosylcobinamide-phosphate guanylyltransferase: cobU.
Step 6: New starting compound: Dimethylbenzimidazole => N1-(5-Phospho-alpha-D-ribosyl)-5,6-dimethylbenzimidazole. Nicotinate D-ribonucleotide + Dimethylbenzimidazole <=> Nicotinate + N1-(5-Phospho-alpha-D-ribosyl)-5,6-dimethylbenzimidazole + H+ (R04148, EC 2.4.2.21). Catalysed by nicotinate-nucleotide--dimethylbenzimidazole phosphoribosyltransferase: cobT (UDA_2207).
Step 7: N1-(5-Phospho-alpha-D-ribosyl)-5,6-dimethylbenzimidazole => alpha-Ribazole. N1-(5-Phospho-alpha-D-ribosyl)-5,6-dimethylbenzimidazole + H2O <=> alpha-Ribazole + Orthophosphate (R04594, EC 3.1.3.73). Catalysed by ribonuclease H / adenosylcobalamin/alpha-ribazole phosphatase: UDA_2228c.
Step 8: Adenosine-GDP-cobinamide + alpha-Ribazole => Cobamide coenzyme. Cobamide coenzyme + GMP <=> Adenosine-GDP-cobinamide + alpha-Ribazole (R05223, EC 2.7.8.26). Catalysed by adenosylcobinamide-GDP ribazoletransferase: cobS (UDA_2208).

Heme biosynthesis, bacteria, glutamyl-tRNA => coproporphyrin III => heme (module M00926, complete in this genome)
Step 1: L-Glutamyl-tRNA(Glu) => (S)-4-Amino-5-oxopentanoate. L-Glutamyl-tRNA(Glu) + NADPH + H+ <=> (S)-4-Amino-5-oxopentanoate + tRNA(Glu) + NADP+ (R04109, EC 1.2.1.70). Catalysed by glutamyl-tRNA reductase: hemA (UDA_0509).
Step 2: (S)-4-Amino-5-oxopentanoate => 5-Aminolevulinate. 5-Aminolevulinate <=> (S)-4-Amino-5-oxopentanoate (R02272, EC 5.4.3.8). Catalysed by glutamate-1-semialdehyde 2,1-aminomutase: hemL (UDA_0524).
Step 3: 5-Aminolevulinate => Porphobilinogen. 2 5-Aminolevulinate <=> Porphobilinogen + 2 H2O (R00036, EC 4.2.1.24). Catalysed by porphobilinogen synthase: hemB (UDA_0512).
Step 4: Porphobilinogen => Hydroxymethylbilane. 4 Porphobilinogen + H2O <=> Hydroxymethylbilane + 4 Ammonia (R00084, EC 2.5.1.61). Catalysed by hydroxymethylbilane synthase: hemC (UDA_0510).
Step 5: Hydroxymethylbilane => Uroporphyrinogen III. Hydroxymethylbilane <=> Uroporphyrinogen III + H2O (R03165, EC 4.2.1.75). Catalysed by uroporphyrinogen-III synthase: UDA_0260c; uroporphyrinogen III methyltransferase / synthase: hemD (UDA_0511).
Step 6: Uroporphyrinogen III => Coproporphyrinogen III. Uroporphyrinogen III <=> Coproporphyrinogen III + 4 CO2 (R03197, EC 4.1.1.37). Catalysed by uroporphyrinogen decarboxylase: hemE (UDA_2678c).
Step 7: Coproporphyrinogen III => Coproporphyrin III. Coproporphyrinogen III + 3 Oxygen <=> Coproporphyrin III + 3 Hydrogen peroxide (R04178, EC 1.3.3.15). Catalysed by protoporphyrinogen/coproporphyrinogen III oxidase: hemY (UDA_2677c).
Step 8: Coproporphyrin III => Fe-coproporphyrin III. Fe-coproporphyrin III + 2 H+ <=> Coproporphyrin III + Fe2+ (R11329, EC 4.99.1.9). Catalysed by protoporphyrin/coproporphyrin ferrochelatase: hemZ (UDA_1485).
Step 9: Fe-coproporphyrin III => Heme. Fe-coproporphyrin III + 2 Hydrogen peroxide <=> Heme + 2 CO2 + 4 H2O (R11522, EC 1.3.98.5). Catalysed by hydrogen peroxide-dependent heme synthase: UDA_2676c.

Siroheme biosynthesis, glutamyl-tRNA => siroheme (module M00846, complete in this genome)
Step 1: L-Glutamyl-tRNA(Glu) => (S)-4-Amino-5-oxopentanoate. Reaction R04109 (hemA), as in step 1 of module M00926.
Step 2: (S)-4-Amino-5-oxopentanoate => 5-Aminolevulinate. Reaction R02272 (hemL), as in step 2 of module M00926.
Step 3: 5-Aminolevulinate => Porphobilinogen. Reaction R00036 (hemB), as in step 3 of module M00926.
Step 4: Porphobilinogen => Hydroxymethylbilane. Reaction R00084 (hemC), as in step 4 of module M00926.
Step 5: Hydroxymethylbilane => Uroporphyrinogen III. Reaction R03165 (UDA_0260c, hemD), as in step 5 of module M00926.
Step 6: Uroporphyrinogen III => Precorrin 2. 2 S-Adenosyl-L-methionine + Uroporphyrinogen III <=> 2 S-Adenosyl-L-homocysteine + Precorrin 2 (R03194, EC 2.1.1.107). Catalysed by uroporphyrin-III C-methyltransferase / precorrin-2 dehydrogenase / sirohydrochlorin ferrochelatase: cysG (UDA_2847c); uroporphyrinogen III methyltransferase / synthase: hemD.
Step 7: Precorrin 2 => Sirohydrochlorin. Precorrin 2 + NAD+ <=> Sirohydrochlorin + NADH + H+ (R03947, EC 1.3.1.76). Catalysed by uroporphyrin-III C-methyltransferase / precorrin-2 dehydrogenase / sirohydrochlorin ferrochelatase: cysG.
Step 8: Sirohydrochlorin => Siroheme. Siroheme + 2 H+ <=> Fe2+ + Sirohydrochlorin (R02864, EC 4.99.1.4). Catalysed by uroporphyrin-III C-methyltransferase / precorrin-2 dehydrogenase / sirohydrochlorin ferrochelatase: cysG.

Cobalamin biosynthesis, aerobic, uroporphyrinogen III => precorrin 2 => cobyrinate a,c-diamide (module M00925, partly present)
Step 1: Uroporphyrinogen III => Precorrin 2. Reaction R03194 (cysG, hemD), as in step 6 of module M00846.
Step 2: Precorrin 2 => Precorrin 3A. S-Adenosyl-L-methionine + Precorrin 2 <=> S-Adenosyl-L-homocysteine + Precorrin 3A + H+ (R03948, EC 2.1.1.130). Catalysed by precorrin-2 C20-methyltransferase / precorrin-3B C17-methyltransferase: cobI (UDA_2066).
Step 3: Precorrin 3A => Precorrin 3B. Precorrin 3A + Oxygen + NADH + H+ <=> Precorrin 3B + NAD+ + H2O (R05217, EC 1.14.13.83). Catalysed by precorrin-3B synthase: cobG (UDA_2064).
Step 4: Precorrin 3B => Precorrin 4. S-Adenosyl-L-methionine + Precorrin 3B <=> S-Adenosyl-L-homocysteine + Precorrin 4 (R05180, EC 2.1.1.131). Catalysed by precorrin-2 C20-methyltransferase / precorrin-3B C17-methyltransferase: cobI.
Step 5: Precorrin 4 => Precorrin 5. S-Adenosyl-L-methionine + Precorrin 4 <=> S-Adenosyl-L-homocysteine + Precorrin 5 (R05181, EC 2.1.1.133). Catalysed by precorrin-4/cobalt-precorrin-4 C11-methyltransferase: cobM (UDA_2071c).
Step 6: Precorrin 5 => Precorrin 6X. Reaction R05219. No gene is listed for this step.
Step 7: Precorrin 6X => Precorrin 6Y. Precorrin 6Y + NADP+ <=> Precorrin 6X + NADPH + H+ (R05150, EC 1.3.1.54). Catalysed by precorrin-6A/cobalt-precorrin-6A reductase: cobK (UDA_2070c).
Step 8: Precorrin 6Y => Precorrin 8X. 2 S-Adenosyl-L-methionine + Precorrin 6Y <=> 2 S-Adenosyl-L-homocysteine + Precorrin 8X + CO2 (R05149, EC 2.1.1.132). Catalysed by precorrin-6B C5,15-methyltransferase / cobalt-precorrin-6B C5,C15-methyltransferase: cobL (UDA_2072c).
Step 9: Precorrin 8X <=> Hydrogenobyrinate (R05177, EC 5.4.99.61). Catalysed by precorrin-8X/cobalt-precorrin-8 methylmutase: cobH (UDA_2065).
Step 10: Hydrogenobyrinate => Hydrogenobyrinate a,c diamide. Hydrogenobyrinate + 2 L-Glutamine + 2 ATP + 2 H2O <=> Hydrogenobyrinate a,c diamide + 2 Orthophosphate + 2 L-Glutamate + 2 ADP (R05224, EC 6.3.5.9). Catalysed by cobyrinic acid a,c-diamide synthase: cobB (UDA_2848c).
Step 11: Hydrogenobyrinate a,c diamide => Cob(II)yrinate a,c diamide. Hydrogenobyrinate a,c diamide + Cobalt ion + ATP + H2O <=> Cob(II)yrinate a,c diamide + Orthophosphate + ADP + H+ (R05227, EC 6.6.1.2). Catalysed by cobaltochelatase CobN: cobN (UDA_2062c).

Heme biosynthesis, plants and bacteria, glutamate => heme (module M00121, partly present)
Step 1: L-Glutamate => L-Glutamyl-tRNA(Glu). tRNA(Glu) + L-Glutamate + ATP <=> L-Glutamyl-tRNA(Glu) + Diphosphate + AMP (R05578, EC 6.1.1.17). Catalysed by glutamyl-tRNA synthetase: gltS (UDA_2992c).
Step 2: L-Glutamyl-tRNA(Glu) => (S)-4-Amino-5-oxopentanoate. Reaction R04109 (hemA), as in step 1 of module M00926.
Step 3: (S)-4-Amino-5-oxopentanoate => 5-Aminolevulinate. Reaction R02272 (hemL), as in step 2 of module M00926.
Step 4: 5-Aminolevulinate => Porphobilinogen. Reaction R00036 (hemB), as in step 3 of module M00926.
Step 5: Porphobilinogen => Hydroxymethylbilane. Reaction R00084 (hemC), as in step 4 of module M00926.
Step 6: Hydroxymethylbilane => Uroporphyrinogen III. Reaction R03165 (UDA_0260c, hemD), as in step 5 of module M00926.
Step 7: Uroporphyrinogen III => Coproporphyrinogen III. Reaction R03197 (hemE), as in step 6 of module M00926.
Step 8: Coproporphyrinogen III => Protoporphyrinogen IX. Reaction R03220 or R06895. No gene is listed for this step.
Step 9: Protoporphyrinogen IX => Protoporphyrin. Protoporphyrinogen IX + 3 Oxygen <=> Protoporphyrin + 3 Hydrogen peroxide (R03222, EC 1.3.3.4). Catalysed by protoporphyrinogen/coproporphyrinogen III oxidase: hemY.
Step 10: Protoporphyrin => Heme. Protoporphyrin + Fe2+ <=> Heme + 2 H+ (R00310, EC 4.98.1.1). Catalysed by protoporphyrin/coproporphyrin ferrochelatase: hemZ.

Further reactions
* Cobalt-sirohydrochlorin => Cobalt-factor III. Cobalt-sirohydrochlorin + S-Adenosyl-L-methionine <=> Cobalt-factor III + S-Adenosyl-L-homocysteine (R05808, EC 2.1.1.151). Catalysed by precorrin-2 C20-methyltransferase / precorrin-3B C17-methyltransferase: cobI.
* Cobalt-precorrin 4 => Cobalt-precorrin 5A. Cobalt-precorrin 4 + S-Adenosyl-L-methionine <=> Cobalt-precorrin 5A + S-Adenosyl-L-homocysteine (R05810, EC 2.1.1.271). Catalysed by precorrin-4/cobalt-precorrin-4 C11-methyltransferase: cobM.
* Cobalt-precorrin 6 => Cobalt-dihydro-precorrin 6. Cobalt-precorrin 6 + NADH + H+ <=> Cobalt-dihydro-precorrin 6 + NAD+ (R05812, EC 1.3.1.106). Catalysed by precorrin-6A/cobalt-precorrin-6A reductase: cobK.
* Cobalt-dihydro-precorrin 6 => Cobalt-precorrin 7. Cobalt-dihydro-precorrin 6 + S-Adenosyl-L-methionine <=> Cobalt-precorrin 7 + S-Adenosyl-L-homocysteine + CO2 (R07774, EC 2.1.1.196). Catalysed by precorrin-6B C5,15-methyltransferase / cobalt-precorrin-6B C5,C15-methyltransferase: cobL.
* Cobalt-precorrin 7 => Cobalt-precorrin 8. Cobalt-precorrin 7 + S-Adenosyl-L-methionine <=> Cobalt-precorrin 8 + S-Adenosyl-L-homocysteine (R07775, EC 2.1.1.289). Catalysed by precorrin-6B C5,15-methyltransferase / cobalt-precorrin-6B C5,C15-methyltransferase: cobL.
* Cobalt-precorrin 8 <=> Cobyrinate (R05814, EC 5.4.99.60). Catalysed by precorrin-8X/cobalt-precorrin-8 methylmutase: cobH.
* Cobyrinate => Cob(II)yrinate a,c diamide. Cobyrinate + 2 L-Glutamine + 2 ATP + 2 H2O <=> Cob(II)yrinate a,c diamide + 2 L-Glutamate + 2 ADP + 2 Orthophosphate (R05815, EC 6.3.5.11). Catalysed by cobyrinic acid a,c-diamide synthase: cobB.
* Cob(I)yrinate a,c diamide => Adenosyl cobyrinate a,c diamide. Cob(I)yrinate a,c diamide + ATP <=> Adenosyl cobyrinate a,c diamide + Triphosphate (R05220, EC 2.5.1.17). Catalysed by cob(I)alamin adenosyltransferase: UDA_1314c; cob(I)alamin adenosyltransferase: cobO.
* Uroporphyrinogen I => Coproporphyrinogen I. Uroporphyrinogen I <=> Coproporphyrinogen I + 4 CO2 (R04972, EC 4.1.1.37). Catalysed by uroporphyrinogen decarboxylase: hemE.
* Protoporphyrin => Magnesium protoporphyrin. ATP + Protoporphyrin + Magnesium cation + H2O <=> ADP + Orthophosphate + Magnesium protoporphyrin + 2 H+ (R03877, EC 6.6.1.1). Catalysed by magnesium chelatase subunit D: UDA_2850c; magnesium chelatase subunit I: UDA_0958.
* Fe2+ => Fe3+. Oxygen + 4 Fe2+ + 4 H+ <=> 4 Fe3+ + 2 H2O (R00078, EC 1.16.3.1). Catalysed by bacterioferritin: bfrA (UDA_1876); bacterioferritin B: bfrB (UDA_3841); multicopper oxidase: UDA_0846c.
* Biliverdin => Bilirubin. Bilirubin + Oxidised coenzyme F420-(gamma-Glu)n <=> Biliverdin + Reduced coenzyme F420-(gamma-Glu)n (R12481, EC 1.3.98.-). Catalysed by F420H(2)-dependent biliverdin reductase: UDA_2074.
* Heme => Heme O. Heme + H2O + trans,trans-Farnesyl diphosphate <=> Heme O + Diphosphate (R07411, EC 2.5.1.141). Catalysed by heme o synthase: ctaB (UDA_1451).
* Heme O => Heme A. Heme O + H2O + 2 Acceptor <=> Heme A + 2 Reduced acceptor (R07412, EC 1.17.99.9). Catalysed by heme a synthase: UDA_1456c.
* Cob(I)alamin => Cobamide coenzyme. ATP + Cob(I)alamin <=> Triphosphate + Cobamide coenzyme (R01492, EC 2.5.1.17). Catalysed by cob(I)alamin adenosyltransferase: UDA_1314c; cob(I)alamin adenosyltransferase: cobO.
* Cobinamide => Adenosyl cobinamide. ATP + Cobinamide <=> Triphosphate + Adenosyl cobinamide (R07268, EC 2.5.1.17). Catalysed by cob(I)alamin adenosyltransferase: UDA_1314c; cob(I)alamin adenosyltransferase: cobO.

Modules complete in this genome
* Cobalamin biosynthesis, cobyrinate a,c-diamide => cobalamin (M00122)
* Siroheme biosynthesis, glutamyl-tRNA => siroheme (M00846)
* Heme biosynthesis, bacteria, glutamyl-tRNA => coproporphyrin III => heme (M00926)
